Cardiolipin Biosynthesis CL(16:0/18:2(9Z,12Z)/18:2(9Z,12Z)/18:0) (SMP0092752, PW093773)

Organism: Rattus norvegicus
Category: Metabolic

Reactions and transport:
1. NADH + Dihydroxyacetone phosphate + Hydrogen Ion => NAD + Glycerol 3-phosphate; catalysed by Glycerol-3-phosphate dehydrogenase [NAD(+)], cytoplasmic (Gpd1l)
2. Palmityl-CoA + Glycerol 3-phosphate => Coenzyme A + LPA(16:0/0:0); catalysed by Glycerol-3-phosphate acyltransferase 2, mitochondrial (Gpat2)
3. Linoleoyl-CoA + LPA(16:0/0:0) => Coenzyme A + PA(16:0/18:2(9Z,12Z)); catalysed by 1-acylglycerol-3-phosphate O-acyltransferase 1
4. Transport: PA(16:0/18:2(9Z,12Z)) [Mitochondrial Outer Membrane] => PA(16:0/18:2(9Z,12Z)) [Mitochondrial Inner Membrane]
5. Cytidine triphosphate + PA(16:0/18:2(9Z,12Z)) => CDP-DG(16:0/18:2(9Z,12Z)) + Pyrophosphate; catalysed by Phosphatidate cytidylyltransferase (Cds2); EC 2.7.7.41
6. CDP-DG(16:0/18:2(9Z,12Z)) + Glycerol 3-phosphate => Cytidine monophosphate + PGP(16:0/18:2(9Z,12Z)); catalysed by CDP-diacylglycerol--glycerol-3-phosphate 3-phosphatidyltransferase (Pgs1); EC 2.7.8.5
7. Water + PGP(16:0/18:2(9Z,12Z)) => PG(16:0/18:2(9Z,12Z)) + Phosphate; catalysed by Phosphatidylglycerophosphatase and protein-tyrosine phosphatase 1 (Ptpmt1)
8. PG(16:0/18:2(9Z,12Z)) + CDP-DG(18:2(9Z,12Z)/18:0) => Cytidine monophosphate + CL(16:0/18:2(9Z,12Z)/18:2(9Z,12Z)/18:0); catalysed by Cardiolipin synthase (CMP-forming) (Crls1)

Linked pathways:
Glycolysis via Dihydroxyacetone phosphate

Proteins:
Phosphatidate cytidylyltransferase (Cds2, G3V8W2); Phosphatidylglycerophosphatase and protein-tyrosine phosphatase 1 (Ptpmt1, G3V7B6); CDP-diacylglycerol--glycerol-3-phosphate 3-phosphatidyltransferase (Pgs1, D4A5W8); Cardiolipin synthase (CMP-forming) (Crls1, Q5U2V5); Glycerol-3-phosphate dehydrogenase [NAD(+)] (Gpd1l, D3ZAP9); Glycerol-3-phosphate acyltransferase 2, mitochondrial (Gpat2, D3ZI76); 1-acylglycerol-3-phosphate O-acyltransferase 1

Metabolites:
CDP-DG(16:0/18:2(9Z,12Z)); CDP-DG(18:2(9Z,12Z)/18:0); CL(16:0/18:2(9Z,12Z)/18:2(9Z,12Z)/18:0); Coenzyme A; Cytidine monophosphate; Cytidine triphosphate; Dihydroxyacetone phosphate; Glycerol 3-phosphate; Hydrogen Ion; LPA(16:0/0:0); Linoleoyl-CoA; NAD; NADH; PA(16:0/18:2(9Z,12Z)); PG(16:0/18:2(9Z,12Z)); PGP(16:0/18:2(9Z,12Z)); Palmityl-CoA; Phosphate; Pyrophosphate; Water

Summary:
Cardiolipin (CL) is an important component of the inner mitochondrial membrane where it constitutes about 20% of the total lipid composition. It is essential for the optimal function of numerous enzymes that are involved in mitochondrial energy metabolism (Wikipedia). Cardiolipin biosynthesis occurs mainly in the mitochondria, but there also exists an alternative synthesis route for CDP-diacylglycerol that takes place in the endoplasmic reticulum. This second route may supplement this pathway. All membrane-localized enzymes are coloured dark green in the image. First, dihydroxyacetone phosphate (or glycerone phosphate) from glycolysis is used by the cytosolic enzyme glycerol-3-phosphate dehydrogenase [NAD(+)] to synthesize sn-glycerol 3-phosphate. Second, the mitochondrial outer membrane enzyme glycerol-3-phosphate acyltransferase esterifies an acyl-group to the sn-1 position of sn-glycerol 3-phosphate to form 1-acyl-sn-glycerol 3-phosphate (lysophosphatidic acid or LPA). Third, the enzyme 1-acyl-sn-glycerol-3-phosphate acyltransferase converts LPA into phosphatidic acid (PA or 1,2-diacyl-sn-glycerol 3-phosphate) by esterifying an acyl-group to the sn-2 position of the glycerol backbone. PA is then transferred to the inner mitochondrial membrane to continue cardiolipin synthesis. Fourth, magnesium-dependent phosphatidate cytidylyltransferase catalyzes the conversion of PA into CDP-diacylglycerol. Fifth, CDP-diacylglycerol--glycerol-3-phosphate 3-phosphatidyltransferase synthesizes phosphatidylglycerophosphate (PGP). Sixth, phosphatidylglycerophosphatase and protein-tyrosine phosphatase dephosphorylates PGP to form phosphatidylglycerol (PG). Last, cardiolipin synthase catalyzes the synthesis of cardiolipin by transferring a phosphatidyl group from a second CDP-diacylglycerol to PG. It requires a divalent metal cation cofactor.